O-Antigen nucleotide sugar biosynthesis - Klebsiella michiganensis M1
KEGG pathway kom00541
Organism: Klebsiella michiganensis M1 (Prokaryotes > Bacteria > Enterobacteria > Klebsiella)
Derived from the reference map by orthology, which does not show that the pathway is active here.
Class: Metabolism > Glycan biosynthesis and metabolism

[dTDP-D-Fuc4NAc biosynthesis, Glc-1P => dTDP-D-Fuc4NAc (module M01025, complete in this genome)]
1. D-Glucose 1-phosphate => dTDP-glucose. dTTP + D-Glucose 1-phosphate <=> Diphosphate + dTDP-glucose (R02328, EC 2.7.7.24). Catalysed by glucose-1-phosphate thymidylyltransferase: HR38_06155.
2. dTDP-glucose => dTDP-4-oxo-6-deoxy-D-glucose. dTDP-glucose <=> dTDP-4-oxo-6-deoxy-D-glucose + H2O (R06513, EC 4.2.1.46). Catalysed by dTDP-glucose 4,6-dehydratase: HR38_06150.
3. dTDP-4-oxo-6-deoxy-D-glucose => dTDP-4-amino-4,6-dideoxy-D-galactose. dTDP-4-amino-4,6-dideoxy-D-galactose + 2-Oxoglutarate <=> dTDP-4-oxo-6-deoxy-D-glucose + L-Glutamate (R04438, EC 2.6.1.59). Catalysed by dTDP-4-amino-4,6-dideoxygalactose transaminase: HR38_06165.
4. dTDP-4-amino-4,6-dideoxy-D-galactose => dTDP-4-acetamido-4,6-dideoxy-alpha-D-galactose. Acetyl-CoA + dTDP-4-amino-4,6-dideoxy-D-galactose <=> CoA + dTDP-4-acetamido-4,6-dideoxy-alpha-D-galactose (R10142, EC 2.3.1.210). Catalysed by dTDP-4-amino-4,6-dideoxy-D-galactose acyltransferase: HR38_06160.

[UDP-ManNAcA biosynthesis, UDP-GlcNAc => UDP-ManNAcA (module M01014, complete in this genome)]
1. UDP-N-acetyl-alpha-D-glucosamine <=> UDP-N-acetyl-D-mannosamine (R00420, EC 5.1.3.14). Catalysed by UDP-N-acetylglucosamine 2-epimerase (non-hydrolysing): HR38_06140.
2. UDP-N-acetyl-D-mannosamine => UDP-N-acetyl-D-mannosaminouronate. UDP-N-acetyl-D-mannosamine + 2 NAD+ + H2O <=> UDP-N-acetyl-D-mannosaminouronate + 2 NADH + 2 H+ (R03317, EC 1.1.1.336). Catalysed by UDP-N-acetyl-D-mannosaminuronic acid dehydrogenase: wecC (HR38_06145).

[Further reactions]
* UDP-glucose => UDP-glucuronate. UDP-glucose + H2O + 2 NAD+ <=> UDP-glucuronate + 2 NADH + 2 H+ (R00286, EC 1.1.1.22). Catalysed by UDPglucose 6-dehydrogenase: HR38_23205.
* D-Mannose 1-phosphate <=> GDP-mannose. GTP + D-Mannose 1-phosphate <=> Diphosphate + GDP-mannose (R00885, EC 2.7.7.13). Catalysed by mannose-1-phosphate guanylyltransferase: cpsB (HR38_23215).
* D-Glucose 1-phosphate <=> UDP-glucose. UTP + D-Glucose 1-phosphate <=> Diphosphate + UDP-glucose (R00289, EC 2.7.7.9). Catalysed by UTP--glucose-1-phosphate uridylyltransferase: HR38_21340, HR38_23295.
* N-Acetyl-alpha-D-glucosamine 1-phosphate => UDP-N-acetyl-alpha-D-glucosamine. UTP + N-Acetyl-alpha-D-glucosamine 1-phosphate <=> Diphosphate + UDP-N-acetyl-alpha-D-glucosamine (R00416, EC 2.7.7.23). Catalysed by bifunctional UDP-N-acetylglucosamine pyrophosphorylase / glucosamine-1-phosphate N-acetyltransferase: glmU (HR38_05175).

[Other genes on the map]
* HR38_13590: UDP-galactose-4-epimerase [K01784; EC 5.1.3.2]
* HR38_23175: UDP-galactopyranose mutase [K01854; EC 5.4.99.9]
* HR38_23195: hypothetical protein [K08679; EC 5.1.3.6]
* HR38_20205: mannose-6-phosphate isomerase [K01809; EC 5.3.1.8]
* HR38_23210: phosphomannomutase [K01840; EC 5.4.2.8]

[Modules complete in this genome]
* ADP-LDmanHep biosynthesis, sedoheptulose-7P => ADP-LDmanHep (M00064)
* Und-P-alpha-L-Ara4N biosynthesis, UDP-Glc => UDP-L-Ara4FN => Und-P-alpha-L-Ara4N (M00761)
* UDP-ManNAcA biosynthesis, UDP-GlcNAc => UDP-ManNAcA (M01014)
* dTDP-D-Fuc4NAc biosynthesis, Glc-1P => dTDP-D-Fuc4NAc (M01025)
